pyruvate fermentation to (S)-acetoin in an organism or community that the file does not name
Subsystem of Coproplasma_stercorigallinarum_corn_gapFilled_adapted (ParkinsonLab/Chicken_microbiome), a genome-scale metabolic model of an organism or community that the file does not name. It holds 7 reactions and 1 gene.

- 2 Pyruvate + H+ => CO2 + ALCTT in the cytosol. pyruvate:pyruvate acetaldehydetransferase (decarboxylating) (EC 2.2.1.6, 4.1.3.18), encoded by k141_947_1415_9. KEGG R00006; MetaNetX MNXR106335.
- ALCTT + TPP <=> Pyruvate + 2-Hydroxyethyl-ThPP in the cytosol. 2-Acetolactate pyruvate-lyase (carboxylating) (EC 2.2.1.6, 4.1.3.18), encoded by k141_947_1415_9. KEGG R03050; MetaNetX MNXR107912.
- Pyruvate + H+ + TPP => CO2 + 2-Hydroxyethyl-ThPP in the cytosol. pyruvate:thiamin diphosphate acetaldehydetransferase (decarboxylating) (EC 2.2.1.6, 4.1.3.18), encoded by k141_947_1415_9. KEGG R00014; MetaNetX MNXR102428.
- 2-Hydroxyethyl-ThPP + 2-Oxobutyrate <=> TPP + 2-Aceto-2-hydroxybutanoate in the cytosol. (S)-2-Aceto-2-hydroxybutanoate pyruvate-lyase (carboxylating) (EC 2.2.1.6, 4.1.3.18), encoded by k141_947_1415_9.
- TPP + (2S)-2-hydroxy-2-methyl-3-oxobutanoate <=> Pyruvate + 2-Hydroxyethyl-ThPP in the cytosol. (S)-2-Acetolactate pyruvate-lyase (carboxylating) (EC 2.2.1.6, 4.1.3.18), encoded by k141_947_1415_9.
- Pyruvate + H+ + 2-Oxobutyrate => CO2 + 2-Aceto-2-hydroxybutanoate in the cytosol. pyruvate:2-oxobutanoate acetaldehydetransferase (decarboxylating) (EC 2.2.1.6, 4.1.3.18), encoded by k141_947_1415_9.
- 2 Pyruvate + H+ => CO2 + (2S)-2-hydroxy-2-methyl-3-oxobutanoate in the cytosol. pyruvate:pyruvate acetaldehydetransferase (decarboxylating) (EC 2.2.1.6, 4.1.3.18), encoded by k141_947_1415_9.